Pathway: Metabolic pathways - Melampsora larici-populina (part 9 of 9)
KEGG pathway mlr01100
Organism: Melampsora larici-populina (Eukaryotes > Fungi > Basidiomycetes > Pucciniomycetes)
Genes are placed on KEGG's reference pathway by orthology. The organism may not use every step.

[Further reactions]
  Nicotinamide D-ribonucleotide <=> NAD+. ATP + Nicotinamide D-ribonucleotide <=> Diphosphate + NAD+ (R00137, EC 2.7.7.1, 2.7.7.18). Catalysed by nicotinamide mononucleotide adenylyltransferase: MELLADRAFT_71032.
  Nicotinamide-beta-riboside <=> Nicotinamide D-ribonucleotide. ATP + Nicotinamide-beta-riboside <=> ADP + Nicotinamide D-ribonucleotide (R02324, EC 2.7.1.22). Catalysed by nicotinamide/nicotinate riboside kinase: MELLADRAFT_50002.
  Deoxycytidine <=> Deoxyuridine. Deoxycytidine + H2O <=> Deoxyuridine + Ammonia (R02485, EC 3.5.4.5). Catalysed by cytidine deaminase: MELLADRAFT_37321.
  Deoxyuridine <=> dUMP. dUMP + H2O <=> Deoxyuridine + Orthophosphate (R02102, EC 3.1.3.5, 3.1.3.89). Catalysed by 5'/3'-nucleotidase: MELLADRAFT_40544; 5'-deoxynucleotidase: MELLADRAFT_32510.
  Deoxyuridine <=> Uracil. Deoxyuridine + Orthophosphate <=> Uracil + 2-Deoxy-D-ribose 1-phosphate (R02484, EC 2.4.2.3, 2.4.2.1). Catalysed by uridine phosphorylase: MELLADRAFT_37196; purine-nucleoside phosphorylase: MELLADRAFT_105246, MELLADRAFT_115097, MELLADRAFT_62551.
  Cinnamoyl-CoA <=> trans-Cinnamate. ATP + trans-Cinnamate + CoA <=> AMP + Diphosphate + Cinnamoyl-CoA (R02255, EC 6.2.1.12). Catalysed by 4-coumarate--CoA ligase: MELLADRAFT_44923.
  (R)-S-Lactoylglutathione <=> Methylglyoxal. (R)-S-Lactoylglutathione <=> Glutathione + Methylglyoxal (R02530, EC 4.4.1.5). Catalysed by lactoylglutathione lyase: MELLADRAFT_32369.
  N-Trimethyl-2-aminoethylphosphonate <=> CMP-N-trimethyl-2-aminoethylphosphonate. CTP + N-Trimethyl-2-aminoethylphosphonate <=> Diphosphate + CMP-N-trimethyl-2-aminoethylphosphonate (R02590, EC 2.7.7.15). Catalysed by choline-phosphate cytidylyltransferase: MELLADRAFT_48823.
  beta-D-Fructose 6-phosphate <=> alpha-D-Glucose 6-phosphate. alpha-D-Glucose 6-phosphate <=> beta-D-Fructose 6-phosphate (R02740, EC 5.3.1.9). Catalysed by glucose-6-phosphate isomerase: MELLADRAFT_45845.
  2-Deoxy-D-ribose 5-phosphate <=> D-Glyceraldehyde 3-phosphate. 2-Deoxy-D-ribose 5-phosphate <=> D-Glyceraldehyde 3-phosphate + Acetaldehyde (R01066, EC 4.1.2.4). Catalysed by deoxyribose-phosphate aldolase: MELLADRAFT_112683.
  2-Deoxy-D-ribose 5-phosphate <=> Deoxyribose. 2-Deoxy-D-ribose 5-phosphate + ADP <=> Deoxyribose + ATP (R02750, EC 2.7.1.15). Catalysed by ribokinase: MELLADRAFT_43454, MELLADRAFT_53785.
  3-Oxoacyl-[acyl-carrier protein] <=> (3R)-3-Hydroxyacyl-[acyl-carrier protein]. (3R)-3-Hydroxyacyl-[acyl-carrier protein] + NADP+ <=> 3-Oxoacyl-[acyl-carrier protein] + NADPH + H+ (R02767, EC 1.1.1.100). Catalysed by 3-oxoacyl-[acyl-carrier protein] reductase: MELLADRAFT_52674.
  XTP <=> Xanthosine 5'-phosphate. XTP + H2O <=> Xanthosine 5'-phosphate + Diphosphate (R02720, EC 3.6.1.66). Catalysed by XTP/dITP diphosphohydrolase: MELLADRAFT_94394.
  Pantetheine <=> Pantetheine 4'-phosphate. ATP + Pantetheine <=> ADP + Pantetheine 4'-phosphate (R02971, EC 2.7.1.33). Catalysed by type II pantothenate kinase: MELLADRAFT_115192.
  Leukotriene B4 <=> Leukotriene A4. Leukotriene A4 + H2O <=> Leukotriene B4 (R03057, EC 3.3.2.6). Catalysed by leukotriene-A4 hydrolase: MELLADRAFT_96062.
  O-Acetyl-L-homoserine <=> L-Cystathionine. O-Acetyl-L-homoserine + L-Cysteine <=> L-Cystathionine + Acetate (R03217, EC 2.5.1.48). Catalysed by cystathionine gamma-synthase: MELLADRAFT_44095, MELLADRAFT_48480.
  4-Trimethylammoniobutanal <=> 4-Trimethylammoniobutanoate. 4-Trimethylammoniobutanal + NAD+ + H2O <=> 4-Trimethylammoniobutanoate + NADH + H+ (R03283, EC 1.2.1.3). Catalysed by aldehyde dehydrogenase (NAD+): MELLADRAFT_101708, MELLADRAFT_115037, MELLADRAFT_117133, MELLADRAFT_42404, MELLADRAFT_47157, MELLADRAFT_78391; aldehyde dehydrogenase family 7 member A1: MELLADRAFT_51169.
  Procollagen 5-hydroxy-L-lysine <=> 5-(D-Galactosyloxy)-L-lysine-procollagen. UDP-alpha-D-galactose + Procollagen 5-hydroxy-L-lysine <=> UDP + 5-(D-Galactosyloxy)-L-lysine-procollagen (R03380, EC 2.4.1.50). Catalysed by collagen beta-1,O-galactosyltransferase: MELLADRAFT_115844.
  N6,N6,N6-Trimethyl-L-lysine <=> (3S)-3-Hydroxy-N6,N6,N6-trimethyl-L-lysine. N6,N6,N6-Trimethyl-L-lysine + 2-Oxoglutarate + Oxygen <=> (3S)-3-Hydroxy-N6,N6,N6-trimethyl-L-lysine + Succinate + CO2 (R03451, EC 1.14.11.8). Catalysed by trimethyllysine dioxygenase: MELLADRAFT_70609.
  2-Hydroxyglutarate <=> 2-Oxoglutarate. 2-Hydroxyglutarate + FAD <=> 2-Oxoglutarate + FADH2 (R03534, EC 1.1.99.2). Catalysed by 2-hydroxyglutarate dehydrogenase: MELLADRAFT_104896.
  3'-AMP <=> Adenosine. 3'-AMP + H2O <=> Adenosine + Orthophosphate (R01562, EC 3.1.3.6). Catalysed by 5'/3'-nucleotidase: MELLADRAFT_40544.
  3'-UMP <=> Uridine. 3'-UMP + H2O <=> Uridine + Orthophosphate (R01877, EC 3.1.3.6). Catalysed by 5'/3'-nucleotidase: MELLADRAFT_40544.
  Carbamate <=> Carbamoyl phosphate. ATP + Carbamate <=> ADP + Carbamoyl phosphate (R01395, EC 6.3.5.5). Catalysed by carbamoyl-phosphate synthase large subunit: MELLADRAFT_103414; carbamoyl-phosphate synthase small subunit: MELLADRAFT_70999; carbamoyl-phosphate synthase / aspartate carbamoyltransferase: MELLADRAFT_45459.
  Linoleate <=> Phosphatidylcholine. Phosphatidylcholine + H2O <=> 1-Acyl-sn-glycero-3-phosphocholine + Linoleate (R07064, EC 3.1.1.4). Catalysed by cytosolic phospholipase A2: MELLADRAFT_86725.
  Glutaminyl-tRNA <=> L-Glutamine. ATP + L-Glutamine + tRNA(Gln) <=> AMP + Diphosphate + Glutaminyl-tRNA (R03652, EC 6.1.1.18). Catalysed by glutaminyl-tRNA synthetase: MELLADRAFT_42176.
  5,6-Dihydroxyindole <=> Indole-5,6-quinone. 2 5,6-Dihydroxyindole + Oxygen <=> 2 Indole-5,6-quinone + 2 H2O (R04884, EC 1.14.18.1). Catalysed by tyrosinase: MELLADRAFT_40700, MELLADRAFT_65069, MELLADRAFT_72825, MELLADRAFT_85700, MELLADRAFT_94290, MELLADRAFT_94291.
  Aminoacetone <=> Methylglyoxal. Aminoacetone + H2O + Oxygen <=> Methylglyoxal + Ammonia + Hydrogen peroxide (R02529, EC 1.4.3.21). Catalysed by primary-amine oxidase: MELLADRAFT_37685.
  Phylloquinone <=> Phylloquinol. Phylloquinone + NADH + H+ <=> Phylloquinol + NAD+ (R03816, EC 1.6.5.2). Catalysed by NAD(P)H dehydrogenase (quinone): MELLADRAFT_48945.
  Tryparedoxin <=> Tryparedoxin disulfide. 2'-Deoxyribonucleoside diphosphate + Tryparedoxin disulfide + H2O <=> Ribonucleoside diphosphate + Tryparedoxin (R08363, EC 1.17.4.1). Catalysed by ribonucleoside-diphosphate reductase subunit M1: MELLADRAFT_41450; ribonucleoside-diphosphate reductase subunit M2: MELLADRAFT_49061.
  Protein lysine <=> Protein N6-methyl-L-lysine. Protein lysine + S-Adenosyl-L-methionine <=> Protein N6-methyl-L-lysine + S-Adenosyl-L-homocysteine (R03875, EC 2.1.1.359, 2.1.1.360). Catalysed by [histone H3]-lysine79 N-trimethyltransferase: MELLADRAFT_92166; [histone H3]-lysine36 N-trimethyltransferase: MELLADRAFT_78094.
  Protein N6-methyl-L-lysine <=> Protein N6,N6-dimethyl-L-lysine. S-Adenosyl-L-methionine + Protein N6-methyl-L-lysine <=> S-Adenosyl-L-homocysteine + Protein N6,N6-dimethyl-L-lysine (R04866, EC 2.1.1.359, 2.1.1.360, 2.1.1.362). Catalysed by [histone H3]-lysine79 N-trimethyltransferase: MELLADRAFT_92166; [histone H4]-N-methyl-L-lysine20 N-methyltransferase: MELLADRAFT_63110; [histone H3]-lysine36 N-trimethyltransferase: MELLADRAFT_78094.
  Protein N6,N6-dimethyl-L-lysine <=> Protein N6,N6,N6-trimethyl-L-lysine. S-Adenosyl-L-methionine + Protein N6,N6-dimethyl-L-lysine <=> S-Adenosyl-L-homocysteine + Protein N6,N6,N6-trimethyl-L-lysine (R04867, EC 2.1.1.359, 2.1.1.360). Catalysed by [histone H3]-lysine79 N-trimethyltransferase: MELLADRAFT_92166; [histone H3]-lysine36 N-trimethyltransferase: MELLADRAFT_78094.
  Glutaminyl-tRNA <=> L-Glutamyl-tRNA(Gln). Glutaminyl-tRNA + L-Glutamate + Orthophosphate + ADP <=> L-Glutamyl-tRNA(Gln) + L-Glutamine + ATP + H2O (R03905, EC 6.3.5.7). Catalysed by aspartyl-tRNA(Asn)/glutamyl-tRNA(Gln) amidotransferase subunit A: MELLADRAFT_25365, MELLADRAFT_85614; aspartyl-tRNA(Asn)/glutamyl-tRNA(Gln) amidotransferase subunit B: MELLADRAFT_111770.
  3'-CMP <=> Cytidine. 3'-CMP + H2O <=> Cytidine + Orthophosphate (R02370, EC 3.1.3.6). Catalysed by 5'/3'-nucleotidase: MELLADRAFT_40544.
  3-Hydroxyisovaleryl-CoA <=> 3-Methylcrotonyl-CoA. 3-Hydroxyisovaleryl-CoA <=> 3-Methylcrotonyl-CoA + H2O (R04137, EC 4.2.1.17). Catalysed by enoyl-CoA hydratase: MELLADRAFT_34335.
  Globoside <=> alpha-D-Galactosyl-(1->4)-beta-D-galactosyl-(1->4)-beta-D-glucosyl-(1<->1)-ceramide. alpha-D-Galactosyl-(1->4)-beta-D-galactosyl-(1->4)-beta-D-glucosyl-(1<->1)-ceramide + N-Acetyl-D-galactosamine <=> Globoside + H2O (R04184, EC 3.2.1.52). Catalysed by hexosaminidase: MELLADRAFT_117053, MELLADRAFT_37407.
  alpha-D-Galactosyl-(1->4)-beta-D-galactosyl-(1->4)-beta-D-glucosyl-(1<->1)-ceramide <=> Lactosylceramide. alpha-D-Galactosyl-(1->4)-beta-D-galactosyl-(1->4)-beta-D-glucosyl-(1<->1)-ceramide + H2O <=> D-Galactose + Lactosylceramide (R03618, EC 3.2.1.22). Catalysed by alpha-galactosidase: MELLADRAFT_39639, MELLADRAFT_64941, MELLADRAFT_69996, MELLADRAFT_93697.
  (2S,3S)-3-Hydroxy-2-methylbutanoyl-CoA <=> 2-Methylacetoacetyl-CoA. (2S,3S)-3-Hydroxy-2-methylbutanoyl-CoA + NAD+ <=> 2-Methylacetoacetyl-CoA + NADH + H+ (R04203, EC 1.1.1.35). Catalysed by 3-hydroxyacyl-CoA dehydrogenase: MELLADRAFT_72978.
  (2S,3S)-3-Hydroxy-2-methylbutanoyl-CoA <=> 2-Methylbut-2-enoyl-CoA. (2S,3S)-3-Hydroxy-2-methylbutanoyl-CoA <=> 2-Methylbut-2-enoyl-CoA + H2O (R04204, EC 4.2.1.17). Catalysed by enoyl-CoA hydratase: MELLADRAFT_34335.
  2-Methylbut-2-enoyl-CoA <=> (S)-2-Methylbutanoyl-CoA. (S)-2-Methylbutanoyl-CoA + Acceptor <=> 2-Methylbut-2-enoyl-CoA + Reduced acceptor (R03172, EC 1.3.8.5, 1.3.8.7). Catalysed by acyl-CoA dehydrogenase: MELLADRAFT_42430, MELLADRAFT_45930; short-chain 2-methylacyl-CoA dehydrogenase: MELLADRAFT_49293.
  CMP-2-aminoethylphosphonate <=> Diacylglyceryl-2-aminoethylphosphonate. CMP-2-aminoethylphosphonate + 1,2-Diacyl-sn-glycerol <=> CMP + Diacylglyceryl-2-aminoethylphosphonate (R04920, EC 2.7.8.1). Catalysed by ethanolaminephosphotransferase: MELLADRAFT_36939, MELLADRAFT_73391.
  O-1-Alk-1-enyl-2-acyl-sn-glycero-3-phosphoethanolamine <=> 1-Alkenyl-2-acylglycerol. O-1-Alk-1-enyl-2-acyl-sn-glycero-3-phosphoethanolamine + CMP <=> 1-Alkenyl-2-acylglycerol + CDP-ethanolamine (R07384, EC 2.7.8.1). Catalysed by ethanolaminephosphotransferase: MELLADRAFT_36939, MELLADRAFT_73391.
  O-1-Alk-1-enyl-2-acyl-sn-glycero-3-phosphoethanolamine <=> 2-Acyl-1-(1-alkenyl)-sn-glycero-3-phosphate. O-1-Alk-1-enyl-2-acyl-sn-glycero-3-phosphoethanolamine + H2O <=> 2-Acyl-1-(1-alkenyl)-sn-glycero-3-phosphate + Ethanolamine (R07385, EC 3.1.4.4). Catalysed by phospholipase D1/2: MELLADRAFT_47242, MELLADRAFT_48625.
  Phosphatidylinositol-3,4,5-trisphosphate <=> 1-Phosphatidyl-D-myo-inositol 4,5-bisphosphate. Phosphatidylinositol-3,4,5-trisphosphate + H2O <=> 1-Phosphatidyl-D-myo-inositol 4,5-bisphosphate + Orthophosphate (R04513, EC 3.1.3.67). Catalysed by phosphatidylinositol-3,4,5-trisphosphate 3-phosphatase and dual-specificity protein phosphatase PTEN: MELLADRAFT_118380.
  N-Acetyl-D-galactosaminyl-(N-acetylneuraminyl)-D-galactosyl-D-glucosylceramide <=> GM3. N-Acetyl-D-galactosaminyl-(N-acetylneuraminyl)-D-galactosyl-D-glucosylceramide + H2O <=> GM3 + N-Acetyl-D-galactosamine (R04586, EC 3.2.1.52). Catalysed by hexosaminidase: MELLADRAFT_117053, MELLADRAFT_37407.
  5-Hydroxyindoleacetaldehyde <=> 5-Hydroxyindoleacetate. 5-Hydroxyindoleacetaldehyde + NAD+ + H2O <=> 5-Hydroxyindoleacetate + H+ + NADH (R04903, EC 1.2.1.3). Catalysed by aldehyde dehydrogenase (NAD+): MELLADRAFT_101708, MELLADRAFT_115037, MELLADRAFT_117133, MELLADRAFT_42404, MELLADRAFT_47157, MELLADRAFT_78391; aldehyde dehydrogenase family 7 member A1: MELLADRAFT_51169.
  5-Hydroxykynurenamine <=> 5-Hydroxykynurenine. 5-Hydroxykynurenamine + CO2 <=> 5-Hydroxykynurenine (R04909, EC 4.1.1.28). Catalysed by aromatic-L-amino-acid/L-tryptophan decarboxylase: MELLADRAFT_34269.
  Se-Methyl-L-selenocysteine <=> Methaneselenol. Se-Methyl-L-selenocysteine + H2O <=> Pyruvate + Ammonia + Methaneselenol (R09366, EC 4.4.1.1). Catalysed by cystathionine gamma-lyase: MELLADRAFT_50508.
  L-Selenocysteine <=> L-Selenocystathionine. O-Phosphorylhomoserine + L-Selenocysteine <=> L-Selenocystathionine + Orthophosphate (R04944, EC 2.5.1.48). Catalysed by cystathionine gamma-synthase: MELLADRAFT_44095, MELLADRAFT_48480.
  Selenohomocysteine <=> L-Selenomethionine. Selenohomocysteine + 5-Methyltetrahydropteroyltri-L-glutamate <=> L-Selenomethionine + Tetrahydropteroyltri-L-glutamate (R09365, EC 2.1.1.14). Catalysed by 5-methyltetrahydropteroyltriglutamate--homocysteine methyltransferase: MELLADRAFT_79168.
  L-Selenomethionine <=> Methaneselenol. L-Selenomethionine + H2O <=> Methaneselenol + Ammonia + 2-Oxobutanoate (R04770, EC 4.4.1.1). Catalysed by cystathionine gamma-lyase: MELLADRAFT_50508.
  L-Selenomethionine <=> Selenomethionyl-tRNA(Met). ATP + L-Selenomethionine + tRNA(Met) <=> AMP + Diphosphate + Selenomethionyl-tRNA(Met) (R04773, EC 6.1.1.10). Catalysed by methionyl-tRNA synthetase: MELLADRAFT_50986, MELLADRAFT_89644.
  L-Selenocysteine <=> L-Selenocystathionine. O-Succinyl-L-homoserine + L-Selenocysteine <=> L-Selenocystathionine + Succinate (R04946, EC 2.5.1.48). Catalysed by cystathionine gamma-synthase: MELLADRAFT_44095, MELLADRAFT_48480.
  GA2 <=> Lactosylceramide. GA2 + H2O <=> Lactosylceramide + N-Acetyl-D-galactosamine (R03492, EC 3.2.1.52). Catalysed by hexosaminidase: MELLADRAFT_117053, MELLADRAFT_37407.
  Guanosine 3'-phosphate <=> Guanosine. Guanosine 3'-phosphate + H2O <=> Guanosine + Orthophosphate (R02148, EC 3.1.3.6). Catalysed by 5'/3'-nucleotidase: MELLADRAFT_40544.
  trans-3-Chloroacrylic acid <=> trans-3-Chloroallyl aldehyde. trans-3-Chloroallyl aldehyde + H2O <=> trans-3-Chloroacrylic acid + 2 H+ (R05237, EC 1.2.1.3). Catalysed by aldehyde dehydrogenase (NAD+): MELLADRAFT_101708, MELLADRAFT_115037, MELLADRAFT_117133, MELLADRAFT_42404, MELLADRAFT_47157, MELLADRAFT_78391.
  trans-3-Chloroallyl aldehyde <=> trans-3-Chloro-2-propene-1-ol. trans-3-Chloro-2-propene-1-ol + NAD+ <=> trans-3-Chloroallyl aldehyde + NADH + H+ (R05233, EC 1.1.1.1). Catalysed by S-(hydroxymethyl)glutathione dehydrogenase / alcohol dehydrogenase: MELLADRAFT_53123.
  cis-3-Chloroacrylic acid <=> cis-3-Chloroallyl aldehyde. cis-3-Chloroallyl aldehyde + H2O <=> cis-3-Chloroacrylic acid + 2 H+ (R05238, EC 1.2.1.3). Catalysed by aldehyde dehydrogenase (NAD+): MELLADRAFT_101708, MELLADRAFT_115037, MELLADRAFT_117133, MELLADRAFT_42404, MELLADRAFT_47157, MELLADRAFT_78391.
  cis-3-Chloroallyl aldehyde <=> cis-3-Chloro-2-propene-1-ol. cis-3-Chloro-2-propene-1-ol + NAD+ <=> cis-3-Chloroallyl aldehyde + NADH + H+ (R05234, EC 1.1.1.1). Catalysed by S-(hydroxymethyl)glutathione dehydrogenase / alcohol dehydrogenase: MELLADRAFT_53123.
  Chloroacetic acid <=> Chloroacetaldehyde. Chloroacetaldehyde + NAD+ + H2O <=> Chloroacetic acid + NADH + H+ (R05286, EC 1.2.1.3). Catalysed by aldehyde dehydrogenase (NAD+): MELLADRAFT_101708, MELLADRAFT_115037, MELLADRAFT_117133, MELLADRAFT_42404, MELLADRAFT_47157, MELLADRAFT_78391.
  1-Phosphatidyl-1D-myo-inositol 3,5-bisphosphate <=> 1-Phosphatidyl-1D-myo-inositol 3-phosphate. ATP + 1-Phosphatidyl-1D-myo-inositol 3-phosphate <=> ADP + 1-Phosphatidyl-1D-myo-inositol 3,5-bisphosphate (R05802, EC 2.7.1.150). Catalysed by 1-phosphatidylinositol-3-phosphate 5-kinase: MELLADRAFT_116024.
  L-Allothreonine <=> Glycine. L-Allothreonine <=> Glycine + Acetaldehyde (R06171, EC 4.1.2.48). Catalysed by threonine aldolase: MELLADRAFT_50198.
  D-Arabitol <=> D-Xylulose. D-Arabitol + NADP+ <=> D-Xylulose + NADPH + H+ (R07143, EC 1.1.1.287). Catalysed by D-arabinitol dehydrogenase (NADP+): MELLADRAFT_46902.
  D-Arabitol <=> D-Ribulose. D-Arabitol + NADP+ <=> D-Ribulose + NADPH + H+ (R07144, EC 1.1.1.287). Catalysed by D-arabinitol dehydrogenase (NADP+): MELLADRAFT_46902.
  D-Sorbitol <=> L-Sorbose. D-Sorbitol + NADP+ <=> L-Sorbose + NADPH + H+ (R07346, EC 1.1.1.289). Catalysed by sorbose reductase: MELLADRAFT_55312.
  1-(1-Alkenyl)-sn-glycero-3-phosphoethanolamine <=> O-1-Alk-1-enyl-2-acyl-sn-glycero-3-phosphoethanolamine. O-1-Alk-1-enyl-2-acyl-sn-glycero-3-phosphoethanolamine + H2O <=> 1-(1-Alkenyl)-sn-glycero-3-phosphoethanolamine + Carboxylate (R07379, EC 3.1.1.4). Catalysed by cytosolic phospholipase A2: MELLADRAFT_86725.
  (R)-Lipoate <=> Lipoyl-AMP. ATP + (R)-Lipoate <=> Diphosphate + Lipoyl-AMP (R07770, EC 6.3.1.20). Catalysed by lipoate---protein ligase: MELLADRAFT_94693.
  Phosphatidylinositol-3,4,5-trisphosphate <=> 1-Phosphatidyl-1D-myo-inositol 3,4-bisphosphate. Phosphatidylinositol-3,4,5-trisphosphate + H2O <=> 1-Phosphatidyl-1D-myo-inositol 3,4-bisphosphate + Orthophosphate (R09827, EC 3.1.3.36). Catalysed by inositol polyphosphate 5-phosphatase INPP5B/F: MELLADRAFT_105817; synaptojanin: MELLADRAFT_38694.
  Leukotriene C4 <=> Leukotriene D4. Leukotriene C4 + H2O <=> Leukotriene D4 + L-Glutamate (R09875, EC 3.4.19.14). Catalysed by gamma-glutamyltranspeptidase / glutathione hydrolase / leukotriene-C4 hydrolase: MELLADRAFT_48096.
  Linamarin <=> Acetone cyanohydrin. Linamarin + H2O <=> Acetone cyanohydrin + beta-D-Glucose (R10040, EC 3.2.1.21). Catalysed by beta-glucosidase: MELLADRAFT_46484.
  Very-long-chain (3R)-3-hydroxyacyl-CoA <=> Very-long-chain 3-oxoacyl-CoA. Very-long-chain (3R)-3-hydroxyacyl-CoA + NADP+ <=> Very-long-chain 3-oxoacyl-CoA + NADPH + H+ (R10826, EC 1.1.1.330). Catalysed by 17beta-estradiol 17-dehydrogenase / very-long-chain 3-oxoacyl-CoA reductase: MELLADRAFT_46292.
  Very-long-chain (3R)-3-hydroxyacyl-CoA <=> Very-long-chain trans-2,3-dehydroacyl-CoA. Very-long-chain (3R)-3-hydroxyacyl-CoA <=> Very-long-chain trans-2,3-dehydroacyl-CoA + H2O (R10827, EC 4.2.1.134). Catalysed by very-long-chain (3R)-3-hydroxyacyl-CoA dehydratase: MELLADRAFT_38757.
  L-Allothreonine <=> L-2-Amino-3-oxobutanoic acid. L-Allothreonine + NADP+ <=> L-2-Amino-3-oxobutanoic acid + NADPH + H+ (R10851, EC 1.1.1.381). Catalysed by 3-hydroxy acid dehydrogenase / malonic semialdehyde reductase: MELLADRAFT_45347.
  1-Phosphatidyl-1D-myo-inositol 3,5-bisphosphate <=> 1-Phosphatidyl-1D-myo-inositol 5-phosphate. 1-Phosphatidyl-1D-myo-inositol 3,5-bisphosphate + H2O <=> 1-Phosphatidyl-1D-myo-inositol 5-phosphate + Orthophosphate (R10928, EC 3.1.3.95). Catalysed by myotubularin-related protein 6/7/8: MELLADRAFT_40285.
  (S)-2-Aminobutanoate <=> 2-Oxobutanoate. (S)-2-Aminobutanoate + 2-Oxoglutarate <=> 2-Oxobutanoate + L-Glutamate (R10991, EC 2.6.1.42). Catalysed by branched-chain amino acid aminotransferase: MELLADRAFT_69772.
  (S)-2-Aminobutanoate <=> gamma-L-Glutamyl-L-2-aminobutyrate. ATP + L-Glutamate + (S)-2-Aminobutanoate <=> ADP + Orthophosphate + gamma-L-Glutamyl-L-2-aminobutyrate (R10993, EC 6.3.2.2). Catalysed by glutamate---cysteine ligase catalytic subunit: MELLADRAFT_74707.
  gamma-L-Glutamyl-L-2-aminobutyrate <=> Ophthalmate. ATP + gamma-L-Glutamyl-L-2-aminobutyrate + Glycine <=> ADP + Orthophosphate + Ophthalmate (R10994, EC 6.3.2.3). Catalysed by glutathione synthase: MELLADRAFT_65318.
  (R)-Lipoate <=> Enzyme N6-(lipoyl)lysine. ATP + (R)-Lipoate + [Lipoyl-carrier protein]-L-lysine <=> Protein N6-(lipoyl)lysine + AMP + Diphosphate (R11143, EC 6.3.1.20). Catalysed by lipoate---protein ligase: MELLADRAFT_94693.
  1-Phosphatidyl-1D-myo-inositol 3,5-bisphosphate <=> 1-Phosphatidyl-1D-myo-inositol 3-phosphate. 1-Phosphatidyl-1D-myo-inositol 3,5-bisphosphate + H2O <=> 1-Phosphatidyl-1D-myo-inositol 3-phosphate + Orthophosphate (R12124, EC 3.1.3.-). Catalysed by phosphatidylinositol 3,5-bisphosphate 5-phosphatase: MELLADRAFT_22840.
  (R)-Lipoate <=> Lipoylprotein. ATP + (R)-Lipoate + Glycine cleavage system H <=> Lipoylprotein + AMP + Diphosphate (R12433, EC 6.3.1.20). Catalysed by lipoate---protein ligase: MELLADRAFT_94693.
  Dihydrolipoate <=> Dihydrolipoyl-AMP. ATP + Dihydrolipoate <=> Dihydrolipoyl-AMP + Diphosphate (R12434). Catalysed by lipoate---protein ligase: MELLADRAFT_94693.
  C22972 <=> C22966 + Hexadecanoic acid. C22972 + H2O <=> C22966 + Hexadecanoic acid (R12687, EC 3.-.-.-). Catalysed by GPI inositol-deacylase: MELLADRAFT_87688.
  C22966 <=> C22967. C22966 + H2O <=> C22967 + Unsaturated fatty acid (R13395, EC 3.1.1.-). Catalysed by post-GPI attachment to proteins factor 3: MELLADRAFT_103986.
  Daidzin <=> Daidzein. Daidzin + H2O <=> Daidzein + beta-D-Glucose (R13051, EC 3.2.1.21). Catalysed by beta-glucosidase: MELLADRAFT_46484.

[Other genes on the map]
  MELLADRAFT_36650: hypothetical protein [K00411; EC 7.1.1.8]
  MELLADRAFT_41235: hypothetical protein [K00411; EC 7.1.1.8]
  MELLADRAFT_47836: hypothetical protein [K00413]
  MELLADRAFT_41910: hypothetical protein [K00415]
  MELLADRAFT_87617: hypothetical protein [K00416]
  MELLADRAFT_57226: hypothetical protein [K00417]
  MELLADRAFT_89723: hypothetical protein [K00418]
  MELLADRAFT_95631: hypothetical protein [K00419]
  MELLADRAFT_45837: hypothetical protein [K00507; EC 1.14.19.1]
  MELLADRAFT_90937: hypothetical protein [K00507; EC 1.14.19.1]
  MELLADRAFT_44104: hypothetical protein [K01535; EC 7.1.2.1]
  MELLADRAFT_75544: hypothetical protein [K01535; EC 7.1.2.1]
  MELLADRAFT_92549: hypothetical protein [K01549]
  MELLADRAFT_32663: hypothetical protein [K02127]
  MELLADRAFT_91983: hypothetical protein [K02128]
  MELLADRAFT_41776: hypothetical protein [K02132]
  MELLADRAFT_45062: hypothetical protein [K02133; EC 7.1.2.2]
  MELLADRAFT_35471: hypothetical protein [K02134]
  MELLADRAFT_92387: hypothetical protein [K02135]
  MELLADRAFT_77699: hypothetical protein [K02136]
  MELLADRAFT_47109: hypothetical protein [K02137]
  MELLADRAFT_118589: hypothetical protein [K02138]
  MELLADRAFT_43111: hypothetical protein [K02139]
  MELLADRAFT_75844: hypothetical protein [K02141]
  MELLADRAFT_86061: hypothetical protein [K02142]
  MELLADRAFT_72769: hypothetical protein [K02143]
  MELLADRAFT_115473: hypothetical protein [K02144]
  MELLADRAFT_45814: hypothetical protein [K02145; EC 7.1.2.2]
  MELLADRAFT_41471: hypothetical protein [K02146]
  MELLADRAFT_44147: hypothetical protein [K02147]
  MELLADRAFT_47255: hypothetical protein [K02148]
  MELLADRAFT_49745: hypothetical protein [K02149]
  MELLADRAFT_44839: hypothetical protein [K02150]
  MELLADRAFT_52671: hypothetical protein [K02151]
  MELLADRAFT_62954: hypothetical protein [K02152]
  MELLADRAFT_51032: hypothetical protein [K02153]
  MELLADRAFT_115620: hypothetical protein [K02154]
  MELLADRAFT_106021: hypothetical protein [K02155]
  MELLADRAFT_123918: vacuolar ATP synthase proteolipid subunit [K02155]
  MELLADRAFT_73700: hypothetical protein [K02258]
  MELLADRAFT_40539: hypothetical protein [K02260]
  MELLADRAFT_50064: hypothetical protein [K02263]
  MELLADRAFT_74577: hypothetical protein [K02265]
  MELLADRAFT_74085: hypothetical protein [K02266]
  MELLADRAFT_77646: hypothetical protein [K02267]
  MELLADRAFT_35703: hypothetical protein [K03372; EC 2.3.1.-]
  MELLADRAFT_59561: hypothetical protein [K03661]
  MELLADRAFT_110853: hypothetical protein [K03885; EC 1.6.5.9]
  MELLADRAFT_43514: hypothetical protein [K03885; EC 1.6.5.9]
  MELLADRAFT_37766: hypothetical protein [K03937]
  MELLADRAFT_86814: hypothetical protein [K03938]
  MELLADRAFT_101543: hypothetical protein [K03939]
  MELLADRAFT_91340: hypothetical protein [K03946]
  MELLADRAFT_56354: hypothetical protein [K03948]
  MELLADRAFT_13951: hypothetical protein [K03949]
  MELLADRAFT_107687: hypothetical protein [K03950]
  MELLADRAFT_43024: hypothetical protein [K03952]
  MELLADRAFT_77647: hypothetical protein [K03953]
  MELLADRAFT_70741: hypothetical protein [K03955]
  MELLADRAFT_32011: hypothetical protein [K03959]
  MELLADRAFT_75988: hypothetical protein [K03963]
  MELLADRAFT_86651: hypothetical protein [K03964]
  MELLADRAFT_53086: hypothetical protein [K03965]
  MELLADRAFT_90402: hypothetical protein [K05289]
  MELLADRAFT_43334: hypothetical protein [K05290]
  MELLADRAFT_76444: hypothetical protein [K05291]
  MELLADRAFT_78546: hypothetical protein [K05292]
  MELLADRAFT_117611: hypothetical protein [K05293]
  MELLADRAFT_71771: family 71 glycosyltransferase [K05535; EC 2.4.1.-]
  MELLADRAFT_94683: family 71 glycosyltransferase [K05535; EC 2.4.1.-]
  MELLADRAFT_106453: hypothetical protein [K08738]
  MELLADRAFT_70376: hypothetical protein [K10256; EC 1.14.19.6, 1.14.19.22]
  MELLADRAFT_75337: hypothetical protein [K10256; EC 1.14.19.6, 1.14.19.22]
  MELLADRAFT_124495: L-ornithine-N-5-monooxygenase-like protein [K10531; EC 1.14.13.195, 1.14.13.196]
  MELLADRAFT_95280: hypothetical protein [K19029; EC 2.7.1.105, 3.1.3.46]
  MELLADRAFT_44965: hypothetical protein [K19030; EC 2.7.1.105, 3.1.3.46]
  MELLADRAFT_32714: hypothetical protein [K25162]
  MELLADRAFT_40407: hypothetical protein [K27881]

[Modules complete in this genome]
  Valine/isoleucine biosynthesis, pyruvate => valine / 2-oxobutanoate => isoleucine (M00019)
  Shikimate pathway, phosphoenolpyruvate + erythrose-4P => chorismate (M00022)
  Tryptophan biosynthesis, chorismate => tryptophan (M00023)
  GABA (gamma-Aminobutyrate) shunt (M00027)
  C10-C20 isoprenoid biosynthesis, non-plant eukaryotes (M00367)
  Histidine biosynthesis, PRPP => histidine (M00026)
  Methionine degradation (M00035)
  De novo purine biosynthesis, PRPP + glutamine => IMP (M00048)
  Adenine ribonucleotide biosynthesis, IMP => ADP,ATP (M00049)
  Guanine ribonucleotide biosynthesis, IMP => GDP,GTP (M00050)
  De novo pyrimidine biosynthesis, glutamine (+ PRPP) => UMP (M00051)
  Pyrimidine ribonucleotide biosynthesis, UMP => UDP/UTP,CDP/CTP (M00052)
  Polyamine biosynthesis, arginine => ornithine => putrescine (M00134)
  Deoxyribonucleotide biosynthesis, ADP/GDP/CDP/UDP => dATP/dGTP/dCTP/dUTP (M00053)
  Leucine degradation, leucine => acetoacetate + acetyl-CoA (M00036)
  beta-Oxidation, acyl-CoA synthesis (M00086)
  C1-unit interconversion, eukaryotes (M00141)
  N-glycan precursor biosynthesis (M00055)
  Cysteine biosynthesis, homocysteine + serine => cysteine (M00338)
  NADH dehydrogenase (ubiquinone) Fe-S protein/flavoprotein complex, mitochondria (M00143)
  Succinate dehydrogenase (ubiquinone) (M00148)
  Citrate cycle, first carbon oxidation, oxaloacetate => 2-oxoglutarate (M00010)
  Citrate cycle, second carbon oxidation, 2-oxoglutarate => oxaloacetate (M00011)
  Glyoxylate cycle (M00012)
  Glycolysis, core module involving three-carbon compounds (M00002)
  Gluconeogenesis, oxaloacetate => fructose-6P (M00003)
  PRPP biosynthesis, ribose-5P => PRPP (M00005)
  Lysine biosynthesis, 2-oxoglutarate => 2-oxoadipate (M00433)
  Pentose phosphate pathway, oxidative phase, glucose-6P => ribulose-5P (M00006)
  Glycolysis (Embden-Meyerhof pathway), glucose => pyruvate (M00001)
  Fatty acid elongation in endoplasmic reticulum (M00415)
  Citrate cycle (TCA cycle, Krebs cycle) (M00009)
  Proline biosynthesis, glutamate => proline (M00015)
  Threonine biosynthesis, aspartate => homoserine => threonine (M00018)
  Coenzyme A biosynthesis, pantothenate => CoA (M00120)
  Biotin biosynthesis, pimeloyl-ACP/CoA => biotin (M00123)
  Lycopene biosynthesis, geranylgeranyl-PP => lycopene (M00097)
  Acylglycerol degradation (M00098)
  Sphingosine biosynthesis (M00099)
  Sphingosine degradation (M00100)
  Assimilatory sulfate reduction, sulfate => H2S (M00176)
  UDP-Glc biosynthesis, Glc => UDP-Glc (M00549)
  Glycine cleavage system (M00621)
  Galactose degradation, Leloir pathway, galactose => alpha-D-glucose-1P (M00632)
  UDP-Gal biosynthesis, Gal => UDP-Gal (M00554)
  N-glycosylation by oligosaccharyltransferase (M00072)
  N-glycan precursor trimming (M00073)
  Isoleucine biosynthesis, threonine => 2-oxobutanoate => isoleucine (M00570)
  Leucine biosynthesis, 2-oxoisovalerate => 2-oxoisocaproate (M00432)
  Fatty acid biosynthesis, initiation (M00082)
  Fatty acid biosynthesis, elongation (M00083)
  Pyruvate oxidation, pyruvate => acetyl-CoA (M00307)
  Fatty acid elongation in mitochondria (M00085)
  beta-Oxidation (M00087)
  Phosphatidylcholine (PC) biosynthesis, PE => PC (M00091)
  Phosphatidylethanolamine (PE) biosynthesis, PA => PS => PE (M00093)
  Ceramide biosynthesis (M00094)
  Arginine biosynthesis, ornithine => arginine (M00844)
  Glycogen biosynthesis, glucose-1P => glycogen/starch (M00854)
  Lipoic acid biosynthesis, eukaryotes, octanoyl-ACP => dihydrolipoyl-H (M00882)
  UDP-GlcNAc biosynthesis, eukaryotes, Fru-6P => UDP-GlcNAc (M00892)
  Pyrimidine deoxyribonucleotide biosynthesis, UDP => dTTP (M00938)
  Proline degradation, proline => glutamate (M00970)
  Proline metabolism (M00972)
  NAD biosynthesis, tryptophan => quinolinate => NAD (M00912)
  Pyridoxal phosphate biosynthesis, R5P + glyceraldehyde-3P + glutamine => pyridoxal-P (M00916)
  Thiamine biosynthesis, pyridoxal-5P => TMP/thiamine/TPP (M00898)
  GDP-L-Fuc biosynthesis, GDP-Man => GDP-L-Fuc (M01016)
  UDP-Galf biosynthesis, UDP-Glc => UDP-Galf (M01004)
  GDP-Man biosynthesis, Man => GDP-Man (M01015)
  GDP-Man biosynthesis, Fru-6P => GDP-Man (M01000)

[Related pathways]
  Glycolysis / Gluconeogenesis; Citrate cycle (TCA cycle); Pentose phosphate pathway; Pentose and glucuronate interconversions; Fructose and mannose metabolism; Galactose metabolism; Ascorbate and aldarate metabolism; Fatty acid biosynthesis; Fatty acid elongation; Fatty acid degradation; Steroid biosynthesis; Ubiquinone and other terpenoid-quinone biosynthesis; Oxidative phosphorylation; Arginine biosynthesis; Purine metabolism; Pyrimidine metabolism; Alanine, aspartate and glutamate metabolism; Glycine, serine and threonine metabolism; Monobactam biosynthesis; Cysteine and methionine metabolism; Valine, leucine and isoleucine degradation; Valine, leucine and isoleucine biosynthesis; Lysine biosynthesis; Lysine degradation; Arginine and proline metabolism; Carbapenem biosynthesis; Histidine metabolism; Tyrosine metabolism; Phenylalanine metabolism; Tryptophan metabolism; Phenylalanine, tyrosine and tryptophan biosynthesis; beta-Alanine metabolism; Taurine and hypotaurine metabolism; Phosphonate and phosphinate metabolism; Selenocompound metabolism; Cyanoamino acid metabolism; D-Amino acid metabolism; Glutathione metabolism; Starch and sucrose metabolism; N-Glycan biosynthesis; Other glycan degradation; Various types of N-glycan biosynthesis; Other types of O-glycan biosynthesis; Mannose type O-glycan biosynthesis; Amino sugar and nucleotide sugar metabolism; Glycosaminoglycan degradation; Glycerolipid metabolism; Inositol phosphate metabolism; Glycosylphosphatidylinositol (GPI)-anchor biosynthesis; Glycerophospholipid metabolism; Ether lipid metabolism; Arachidonic acid metabolism; Linoleic acid metabolism; alpha-Linolenic acid metabolism; Sphingolipid metabolism; Glycosphingolipid biosynthesis - globo and isoglobo series; Glycosphingolipid biosynthesis - ganglio series; Pyruvate metabolism; Glyoxylate and dicarboxylate metabolism; Propanoate metabolism; Butanoate metabolism; C5-Branched dibasic acid metabolism; One carbon pool by folate; Methane metabolism; Carbon fixation by Calvin cycle; Thiamine metabolism; Riboflavin metabolism; Vitamin B6 metabolism; Nicotinate and nicotinamide metabolism; Pantothenate and CoA biosynthesis; Biotin metabolism; Lipoic acid metabolism; Folate biosynthesis; Porphyrin metabolism; Terpenoid backbone biosynthesis; Carotenoid biosynthesis; Sesquiterpenoid and triterpenoid biosynthesis; Nitrogen metabolism; Sulfur metabolism; Biosynthesis of various plant secondary metabolites; Biosynthesis of unsaturated fatty acids
